Sphingolipid metabolism - Yersinia pseudotuberculosis PA3606
KEGG pathway ypf00600
Organism: Yersinia pseudotuberculosis PA3606 (Prokaryotes > Bacteria > Enterobacteria > Yersinia)
The steps and any description are KEGG's general ones. This genome's genes are matched to them by orthology.
Class: Metabolism > Lipid metabolism

Reactions
  N-Acylsphingosine => Glucosylceramide. UDP-glucose + N-Acylsphingosine <=> UDP + Glucosylceramide (R01497, EC 2.4.1.80). Catalysed by ceramide glucosyltransferase: BZ19_1324.
  Digalactosylceramide => Galactosylceramide. Digalactosylceramide + H2O <=> Galactosylceramide + D-Galactose (R04019, EC 3.2.1.22). Catalysed by alpha-galactosidase: BZ19_1032.
  Lactosylceramide => Glucosylceramide. Lactosylceramide + H2O <=> Glucosylceramide + D-Galactose (R03355, EC 3.2.1.23). Catalysed by beta-galactosidase: BZ19_1782.
  Gangliotriaosylceramide-II3 sulfate => Lactosylceramide sulfate. Gangliotriaosylceramide-II3 sulfate + H2O <=> Lactosylceramide sulfate + N-Acetyl-D-galactosamine (R12963, EC 3.2.1.52). Catalysed by hexosaminidase: chb (BZ19_512).
  Globoside => alpha-D-Galactosyl-(1->4)-beta-D-galactosyl-(1->4)-beta-D-glucosyl-(1<->1)-ceramide. alpha-D-Galactosyl-(1->4)-beta-D-galactosyl-(1->4)-beta-D-glucosyl-(1<->1)-ceramide + N-Acetyl-D-galactosamine <=> Globoside + H2O (R04184, EC 3.2.1.52). Catalysed by hexosaminidase: chb.
  alpha-D-Galactosyl-(1->4)-beta-D-galactosyl-(1->4)-beta-D-glucosyl-(1<->1)-ceramide => Lactosylceramide. alpha-D-Galactosyl-(1->4)-beta-D-galactosyl-(1->4)-beta-D-glucosyl-(1<->1)-ceramide + H2O <=> D-Galactose + Lactosylceramide (R03618, EC 3.2.1.22). Catalysed by alpha-galactosidase: BZ19_1032.
  N-Acetyl-D-galactosaminyl-(N-acetylneuraminyl)-D-galactosyl-D-glucosylceramide => GM3. N-Acetyl-D-galactosaminyl-(N-acetylneuraminyl)-D-galactosyl-D-glucosylceramide + H2O <=> GM3 + N-Acetyl-D-galactosamine (R04586, EC 3.2.1.52). Catalysed by hexosaminidase: chb.
  GA2 => Lactosylceramide. GA2 + H2O <=> Lactosylceramide + N-Acetyl-D-galactosamine (R03492, EC 3.2.1.52). Catalysed by hexosaminidase: chb.
